# Cardiolipin Biosynthesis CL(14:0/16:0/i-18:0/18:2(9Z,11Z)) (SMP0274448)

Organism: Mus musculus
Category: Metabolite Pathway / Metabolic

## Summary
Cardiolipin (CL) is an important component of the inner mitochondrial membrane where it constitutes about 20% of the total lipid composition. It is essential for the optimal function of numerous enzymes that are involved in mitochondrial energy metabolism (Wikipedia). Cardiolipin biosynthesis occurs mainly in the mitochondria, but there also exists an alternative synthesis route for CDP-diacylglycerol that takes place in the endoplasmic reticulum. This second route may supplement this pathway. All membrane-localized enzymes are coloured dark green in the image. First, dihydroxyacetone phosphate (or glycerone phosphate) from glycolysis is used by the cytosolic enzyme glycerol-3-phosphate dehydrogenase [NAD(+)] to synthesize sn-glycerol 3-phosphate. Second, the mitochondrial outer membrane enzyme glycerol-3-phosphate acyltransferase esterifies an acyl-group to the sn-1 position of sn-glycerol 3-phosphate to form 1-acyl-sn-glycerol 3-phosphate (lysophosphatidic acid or LPA). Third, the enzyme 1-acyl-sn-glycerol-3-phosphate acyltransferase converts LPA into phosphatidic acid (PA or 1,2-diacyl-sn-glycerol 3-phosphate) by esterifying an acyl-group to the sn-2 position of the glycerol backbone. PA is then transferred to the inner mitochondrial membrane to continue cardiolipin synthesis. Fourth, magnesium-dependent phosphatidate cytidylyltransferase catalyzes the conversion of PA into CDP-diacylglycerol. Fifth, CDP-diacylglycerol--glycerol-3-phosphate 3-phosphatidyltransferase synthesizes phosphatidylglycerophosphate (PGP). Sixth, phosphatidylglycerophosphatase and protein-tyrosine phosphatase dephosphorylates PGP to form phosphatidylglycerol (PG). Last, cardiolipin synthase catalyzes the synthesis of cardiolipin by transferring a phosphatidyl group from a second CDP-diacylglycerol to PG. It requires a divalent metal cation cofactor.

## Reactions among these elements
1. Dihydroxyacetone phosphate + NADH => Glycerol 3-phosphate + NAD; catalyst: Glycerol-3-phosphate dehydrogenase [NAD(+)], cytoplasmic (Gpd1)
2. CDP-DG(14:0/16:0) + Glycerol 3-phosphate => PGP(14:0/16:0) + Cytidine monophosphate; catalyst: CDP-diacylglycerol--glycerol-3-phosphate 3-phosphatidyltransferase, mitochondrial
3. Tetradecanoyl-CoA  + Glycerol 3-phosphate => Coenzyme A + LysoPA(14:0/0:0); catalyst: Glycerol-3-phosphate acyltransferase (Gpam), glycerol-3-phosphate acyltransferase

## Proteins
Glycerol-3-phosphate dehydrogenase [NAD(+)], cytoplasmic (Gpd1, P13707); Glycerol-3-phosphate dehydrogenase [NAD(+)], cytoplasmic (Gpd1, Q5DTS5); 1-Acyl-sn-glycerol-3-phosphate acyltransferase epsilon (Agpat5, Q9D1E8); 1-acyl-sn-glycerol-3-phosphate acyltransferase epsilon (Agpat5, Q8CGN6); Phosphatidate cytidylyltransferase 2 (Cds2, Q99L43); Phosphatidate cytidylyltransferase 2 (Cds2, Q6NSU1); CDP-diacylglycerol--glycerol-3-phosphate 3-phosphatidyltransferase, mitochondrial (Pgs1, Q8BHF7); CDP-diacylglycerol--glycerol-3-phosphate 3-phosphatidyltransferase, mitochondrial (Pgs1, Q8R4R7); Phosphatidylglycerophosphatase and protein-tyrosine phosphatase 1 (Ptpmt1, Q66GT5); Phosphatidylglycerophosphatase and protein-tyrosine phosphatase 1 (Ptpmt1, Q9D622); Glycerol-3-phosphate acyltransferase; Cardiolipin synthase

## Genes in the diagram
Gpam, Crls1

## Metabolites
CDP-DG(14:0/16:0); CDP-DG(i-18:0/18:2(9Z,11Z)); Coenzyme A; Cytidine monophosphate; Cytidine triphosphate; Dihydroxyacetone phosphate; Glycerol 3-phosphate; Hydrogen Ion; LysoPA(14:0/0:0); NAD; NADH; PA(14:0/16:0); PG(16:0/16:0); PGP(14:0/16:0); Phosphate; Pyrophosphate; Tetradecanoyl-CoA ; Water

## References
PMID 3027100, PMID 3755721, PMID 3015943, PMID 1721057, PMID 16682971, PMID 16141072